Unassigned in Bacillus cereus AH1273
Subsystem of AGORA2 Bacillus cereus AH1273, a genome-scale metabolic model of Bacillus cereus AH1273, version 2.01. It holds 5 reactions and 7 genes.

reaction | equation | compartment | EC | gene rule | PMID
r0318i: Propanoate:CoA ligase (AMP-forming) irreversible | ATP + H+ + Propionate => Propinol adenylate + Diphosphate | cytosol | - | BCERE0030_RS21800 | -
r0220: Propinol Adenylate:Coa Ligase (AMP-Forming) Ec:6.2.1.17 Ec:6.2.1.1 | Propinol adenylate + CoA <=> AMP + H+ + Propanoyl-CoA | cytosol | 6.2.1.17 | BCERE0030_RS21800 | -
r0339: ATP:(R)-Glycerate 3-Phosphotransferase Ec:2.7.1.31 | ATP + D-glycerate => 3-Phospho-D-glycerate + ADP + H+ | cytosol | 2.7.1.31 | BCERE0030_RS00835 or BCERE0030_RS01490 or BCERE0030_RS06605 or BCERE0030_RS10790 or BCERE0030_RS10440 | -
r0422: Isocitrate:NADP+ Oxidoreductase (Decarboxylating) Ec:1.1.1.42 | Isocitrate + NADP+ <=> oxalatosuccinate(3-) + H+ + NADPH | cytosol | 1.1.1.42 | BCERE0030_RS21430 | -
r0082: Oxalosuccinate:NADP+ Oxidoreductase (Decarboxylating) Ec:1.1.1.42 | oxalatosuccinate(3-) + H+ => 2-Oxoglutarate + CO2 | cytosol | 1.1.1.42 | BCERE0030_RS21430 | -

Genes: BCERE0030_RS21430, BCERE0030_RS21800, BCERE0030_RS00835, BCERE0030_RS01490, BCERE0030_RS06605, BCERE0030_RS10790, BCERE0030_RS10440